One subsystem of Generated by homology with MetaCyc database (JunGeng/Microbiota-D3), a genome-scale metabolic model of an organism or community that the file does not name: 8 reactions and 12 genes.

reaction | equation | compartment | EC | gene rule | PMID
6-phosphofructokinase;6-phosphofructose kinase | ATP + beta-D-fructofuranose 6-phosphate → ADP + beta-D-fructose 1,6-bisphosphate + H+ | system | 2.7.1.11 | WP_024853855.1 or WP_101870754.1 | -
fructose-bisphosphate aldolase;fructose-1,6-bisphosphate aldolase;D-fructose-1,6-bisphosphate D-glyceraldehyde-3-phosphate-lyase (glycerone-phosphate-forming);fructose bisphosphate aldolase;D-fructose 1,6-bisphosphate aldolase | beta-D-fructose 1,6-bisphosphate ⇌ glycerone phosphate + D-glyceraldehyde 3-phosphate | system | 4.1.2.13 | WP_009245138.1 | -
triose phosphate isomerase;D-glyceraldehyde-3-phosphate aldose-ketose-isomerase;triosephosphate isomerase;triose-phosphate isomerase | D-glyceraldehyde 3-phosphate ⇌ glycerone phosphate | system | 5.3.1.1 | WP_024854564.1 or WP_024854565.1 | -
glyceraldehyde-3-phosphate dehydrogenase;NAD-dependent glyceraldehyde-3-phosphate dehydrogenase;NAD+-dependent glyceraldehyde-3-phosphate dehydrogenase;glyceraldehyde 3-phosphate dehydrogenase | D-glyceraldehyde 3-phosphate + NAD+ + phosphate ⇌ 3-phospho-D-glyceroyl-phosphate + NADH + H+ | system | 1.2.1.12 | WP_004842713.1 | -
phosphoglycerate kinase;3-phosphoglycerate kinase | ATP + 3-phospho-D-glycerate ⇌ ADP + 3-phospho-D-glyceroyl-phosphate | system | 2.7.2.3 | WP_024854564.1 | -
2,3-bisphosphoglycerate-independent phosphoglycerate mutase;2,3-bisphosphoglycerate-dependent phosphoglycerate mutase;cofactor-independent phosphoglycerate mutase | 2-phospho-D-glycerate ⇌ 3-phospho-D-glycerate | system | 5.4.2.12 | WP_009244352.1 or WP_024854549.1 or WP_081741055.1 | -
enolase;phosphoglycerate enolase;phosphopyruvate hydratase | 2-phospho-D-glycerate ⇌ phosphoenolpyruvate + H2O | system | 4.2.1.11 | WP_024853193.1 or WP_024854688.1 | -
pyruvate kinase | ADP + phosphoenolpyruvate + H+ → ATP + pyruvate | system | 2.7.1.40 | WP_024852453.1 | -

Subsystem: glycolysis II (from fructose 6-phosphate)